D-Arginine and D-ornithine metabolism in Staphylococcus aureus (strain Mu3 / ATCC 700698)
Subsystem of Path2Models BMID000000141219, a genome-scale metabolic model of Staphylococcus aureus (strain Mu3 / ATCC 700698). It holds 3 reactions and 1 gene.
The model assigns no subsystems; reactions are grouped by the KEGG pathway of their KEGG reaction, so a group may be only a fragment of its pathway. Arrows are two-way because the pipeline did not curate directions.

- D-argininium(1+) + a 2-oxocarboxylate ⇌ 5-guanidino-2-oxopentanoate + a D-amino acid in the intracellular. D-Arginine:2-oxoglutarate aminotransferase (EC 2.6.1.21), encoded by SAHV_1736. KEGG R02924.
- D-ornithinium(1+) + a 2-oxocarboxylate ⇌ 5-amino-2-oxopentanoic acid zwitterion + a D-amino acid in the intracellular. D-Ornithine:2-oxoglutarate aminotransferase (EC 2.6.1.21), encoded by SAHV_1736. KEGG R02459.
- NH4(+) + 5-amino-2-oxopentanoic acid zwitterion + hydrogen peroxide ⇌ D-ornithinium(1+) + H2O + dioxygen in the intracellular. D-Ornithine:oxygen oxidoreductase (deaminating) (EC 1.4.3.3), encoded by SAHV_1736. KEGG R02457.